AGORA2 Escherichia coli E482: Ubiquinone and other terpenoid-quinone biosynthesis
Organism: Escherichia coli E482
28 reactions and 21 genes.

1. oxidoreductase (2OMMBOX), EC 1.14.13.-
   2-Octaprenyl-3-methyl-6-methoxy-1,4-benzoquinone + NADPH + O2 -> H2O + NADP+ + 2-Octaprenyl-3-methyl-5-hydroxy-6-methoxy-1,4-benzoquinone  (cytosol)
   Genes: 550687.3.426_16.peg

2. 3-demethylubiquinone-9 3-o-methyltransferase (DMQMT2), EC 2.1.1.64
   S-Adenosyl-L-methionine + 2-Octaprenyl-3-methyl-5-hydroxy-6-methoxy-1,4-benzoquinone <-> S-Adenosyl-L-homocysteine + Ubiquinone-8  (cytosol)
   Genes: 550687.3.2576_11.peg or 550687.3.2576_11.peg

3. S-adenosylmethione,2-demthylmenaquinone methyltransferase (menaquinone 7) (AMMQT72)
   S-Adenosyl-L-homocysteine + Menaquinol 7 + NADP+ -> 2-Demethylmenaquinone 7 + S-Adenosyl-L-methionine + NADPH  (cytosol)

4. 1,4-dihydroxy-2-naphthoate polyprenyltransferase (DHNAOT7), EC 2.5.1.74
   2-Demethylmenaquinone 7 + CO2 + NADH + Diphosphate -> 1,4-Dihydroxy-2-naphthoate + all-trans-Heptaprenyl diphosphate + NAD+  (cytosol)

5. 1,4-dihydroxy-2-naphthoate octaprenyltransferase (DHNAOT)
   1,4-Dihydroxy-2-naphthoate + all-trans-Octaprenyl diphosphate -> 2-Demethylmenaquinone 8 + CO2 + H+ + Diphosphate  (cytosol)
   Genes: 550687.3.4567.peg

6. S-adenosylmethione:2-demthylmenaquinone methyltransferase (menaquinone 8) (AMMQT8r)
   2-Demethylmenaquinone 8 + S-Adenosyl-L-methionine <-> S-Adenosyl-L-homocysteine + H+ + Menaquinone 8  (cytosol)
   Genes: 550687.3.4671.peg

7. 1,4-dihydroxy-2-naphthoate octaprenyltransferase (DHNAOT4), EC 2.5.1.74
   1,4-Dihydroxy-2-naphthoate + H+ + all-trans-Octaprenyl diphosphate -> 2-Demethylmenaquinol 8 + CO2 + Diphosphate  (cytosol)

8. S-adenosylmethione:2-demthylmenaquinole methyltransferase (menaquinone 8) (AMMQLT8), EC 2.1.1.163
   2-Demethylmenaquinol 8 + S-Adenosyl-L-methionine -> S-Adenosyl-L-homocysteine + H+ + Menaquinol 8  (cytosol)

9. 3-Dimethylubiquinonol 3-methyltransferase (DMQMT), EC 2.1.1.64
   2-Octaprenyl-3-methyl-5-hydroxy-6-methoxy-1,4-benzoquinol + S-Adenosyl-L-methionine -> S-Adenosyl-L-homocysteine + H+ + Ubiquinol-8  (cytosol)

10. 2-octaprenyl-6-hydroxyphenol methylase (OHPHM), EC 2.1.1.222, 2.1.1.64
   2-Octaprenyl-6-hydroxyphenol + S-Adenosyl-L-methionine -> 2-Octaprenyl-6-methoxyphenol + S-Adenosyl-L-homocysteine + H+  (cytosol)
   Genes: 550687.3.2576_11.peg or 550687.3.2576_11.peg

11. 2-octaprenyl-6-methoxyphenol hydroxylase (2OMPHH), EC 1.14.13.-
   2-Octaprenyl-6-methoxyphenol + O2 -> 2-Octaprenyl-6-methoxy-1,4-benzoquinone + H2O  (cytosol)
   Genes: 550687.3.1841.peg

12. 2-octaprenyl-6-methoxyphenol hydroxylase (anaerobic) (OMPHHX3), EC 1.14.13.-
   2-Octaprenyl-6-methoxyphenol + 2 ATP + 3 H2O + NAD+ -> 2-Octaprenyl-6-methoxy-1,4-benzoquinol + 2 ADP + 3 H+ + NADH + 2 phosphate  (cytosol)

13. 2-Octaprenyl-6-methoxy-benzoquinol methylase (OMBZLM), EC 2.1.1.201
   2-Octaprenyl-6-methoxy-1,4-benzoquinol + S-Adenosyl-L-methionine -> 2-Octaprenyl-3-methyl-6-methoxy- 1,4-benzoquinol + S-Adenosyl-L-homocysteine + H+  (cytosol)

14. 2-Octaprenyl-3-methyl-6-methoxy-1,4-benzoquinol hydroxylase (anaerobic) (OMMBLHX3), EC 1.14.13.-
   2-Octaprenyl-3-methyl-6-methoxy- 1,4-benzoquinol + 2 ATP + 3 H2O + NAD+ -> 2-Octaprenyl-3-methyl-5-hydroxy-6-methoxy-1,4-benzoquinol + 2 ADP + 3 H+ + NADH + 2 phosphate  (cytosol)

15. Chorismate pyruvate lyase (CHRPL), EC 4.1.3.40
   chorismate -> 4-hydroxybenzoate + Pyruvate  (cytosol)
   Genes: 550687.3.3285_1.peg

16. Hydroxybenzoate octaprenyltransferase (HBZOPT), EC 2.5.1.39
   4-hydroxybenzoate + all-trans-Octaprenyl diphosphate -> 3-Octaprenyl-4-hydroxybenzoate + Diphosphate  (cytosol)
   Genes: 550687.3.3286_4.peg or 550687.3.3287_4.peg

17. Octaprenyl-hydroxybenzoate decarboxylase (OPHBDC), EC 4.1.1.-
   3-Octaprenyl-4-hydroxybenzoate + H+ -> 2-Octaprenylphenol + CO2  (cytosol)
   Genes: 550687.3.4679_6.peg

18. R04987 (NOPHMO), EC 1.14.13.-
   2-Octaprenylphenol + H+ + NADPH + O2 -> 2-Octaprenyl-6-hydroxyphenol + H2O + NADP+  (cytosol)
   Genes: 550687.3.1842.peg

19. 2-Octaprenylphenol hydroxylase (anaerobic) (OPHHX3)
   2-Octaprenylphenol + 2 ATP + 3 H2O + NAD+ -> 2-Octaprenyl-6-hydroxyphenol + 2 ADP + 3 H+ + NADH + 2 phosphate  (cytosol)

20. 2 succinyl 6 hydroxy 2 4 cyclohexadiene 1 carboxylate synthase (2S6HCC), EC 4.2.99.20, 2.2.1.9
   2-Oxoglutarate + H+ + Isochorismate <-> 2-Succinyl-6-hydroxy-2,4-cyclohexadiene-1-carboxylate + CO2 + Pyruvate  (cytosol)

21. O-succinylbenzoate-CoA synthase (SUCBZS), EC 4.2.1.-
   2-Succinyl-6-hydroxy-2,4-cyclohexadiene-1-carboxylate -> H2O + o-Succinylbenzoate  (cytosol)
   Genes: 550687.3.2542.peg

22. o-succinylbenzoate-CoA ligase (SUCBZL), EC 6.2.1.26
   ATP + CoA + o-Succinylbenzoate -> AMP + Diphosphate + O-Succinylbenzoyl-CoA  (cytosol)
   Genes: 550687.3.2543.peg

23. 1,4-dihydroxy-2-naphthoyl-CoA synthase (DHNAS)
   H+ + O-Succinylbenzoyl-CoA -> 1,4-Dihydroxy-2-naphthoyl-CoA + H2O  (cytosol)
   Genes: ERDG_RS10115 or (ERDG_RS05635 or WP_000102863.1)

24. 1,4-dihydroxy-2-naphthoyl-CoA hydrolase (NCOAH)
   1,4-Dihydroxy-2-naphthoyl-CoA + H2O -> CoA + 1,4-Dihydroxy-2-naphthoate + H+  (cytosol)
   Genes: 550687.3.3122.peg

25. naphthoate synthase (NPHS), EC 4.1.3.36
   O-Succinylbenzoyl-CoA -> CoA + 1,4-Dihydroxy-2-naphthoate  (cytosol)
   Genes: 550687.3.2541.peg

26. isochorismate synthase (ICHORS), EC 5.4.99.6
   chorismate <-> Isochorismate  (cytosol)
   Genes: 550687.3.352.peg or 550687.3.2538.peg

27. 2-succinyl-5-enolpyruvyl-6-hydroxy-3-cyclohexene-1-carboxylic-acid synthase (SEPHCHS), EC 2.2.1.9
   2-Oxoglutarate + H+ + Isochorismate -> 2-Succinyl-5-enolpyruvyl-6-hydroxy-3-cyclohexene-1-carboxylate + CO2  (cytosol)
   Genes: 550687.3.2539.peg

28. 2-succinyl-6-hydroxy-2,4-cyclohexadiene-1-carboxylate synthase (SHCHCS3), EC 4.2.99.20
   2-Succinyl-5-enolpyruvyl-6-hydroxy-3-cyclohexene-1-carboxylate -> 2-Succinyl-6-hydroxy-2,4-cyclohexadiene-1-carboxylate + Pyruvate  (cytosol)
   Genes: 550687.3.2540.peg

Genes: 550687.3.426_16.peg, 550687.3.1841.peg, 550687.3.4671.peg, 550687.3.3285_1.peg, 550687.3.4567.peg, ERDG_RS10115, ERDG_RS05635, WP_000102863.1, 550687.3.2576_11.peg, 550687.3.3286_4.peg, 550687.3.3287_4.peg, 550687.3.352.peg, 550687.3.2538.peg, 550687.3.3122.peg, 550687.3.1842.peg, 550687.3.2541.peg, 550687.3.4679_6.peg, 550687.3.2539.peg, 550687.3.2540.peg, 550687.3.2543.peg, 550687.3.2542.peg